Pyruvate metabolism in Lactobacillus kalixensis DSM 16043
Subsystem of Lactobacillus kalixensis DSM 16043 (Tjmoutinho/Lactobacillus), a genome-scale metabolic model of Lactobacillus kalixensis DSM 16043. It holds 7 reactions and 10 genes.
The model file names no subsystems; reactions are grouped by the subsystem or pathway that their identifiers have in BiGG, VMH, KEGG or MetaCyc, so a group may be only a fragment of its pathway.

1. (R)-Lactate:ferricytochrome-c 2-oxidoreductase, EC 1.1.2.4
   2 Cytochrome c3+ + D-Lactate ⇌ Pyruvate + 2 H+ + 2 Cytochrome c2+  (cytosol)
   Genes: 1423763_._3_._peg_._1163 or 1423763_._3_._peg_._1287 or 1423763_._3_._peg_._1870

2. Pyruvate:oxygen 2-oxidoreductase (phosphorylating), EC 1.2.3.3
   O2 + Phosphate + Pyruvate + H+ → CO2 + H2O2 + Acetylphosphate  (cytosol)
   Genes: 1423763_._3_._peg_._841

3. ATP:pyruvate,water phosphotransferase, EC 2.7.9.2
   H2O + ATP + Pyruvate → Phosphate + AMP + Phosphoenolpyruvate + 3 H+  (cytosol)
   Genes: 1423763_._3_._peg_._541

4. phosphate:oxaloacetate carboxy-lyase (adding phosphate;phosphoenolpyruvate-forming), EC 4.1.1.31
   Phosphate + Oxaloacetate + H+ ⇌ H2O + CO2 + Phosphoenolpyruvate  (cytosol)
   Genes: 1423763_._3_._peg_._70

5. (R)-Lactate:NAD+ oxidoreductase, EC 1.1.1.28
   NAD + D-Lactate ⇌ NADH + Pyruvate + H+  (cytosol)
   Genes: (1423763_._3_._peg_._1163 or 1423763_._3_._peg_._1287 or 1423763_._3_._peg_._1870) or (1423763_._3_._peg_._1163 or 1423763_._3_._peg_._1287 or 1423763_._3_._peg_._1870)

6. (S)-Lactate:ferricytochrome-c 2-oxidoreductase, EC 1.1.2.3
   2 Cytochrome c3+ + L-Lactate ⇌ Pyruvate + 2 H+ + 2 Cytochrome c2+  (cytosol)
   Genes: 1423763_._3_._peg_._1294 or 1423763_._3_._peg_._294 or 1423763_._3_._peg_._794

7. oxaloacetate carboxy-lyase (pyruvate-forming), EC 1.1.1.38, 1.1.1.40, 4.1.1.112
   Oxaloacetate + H+ → CO2 + Pyruvate  (cytosol)
   Genes: 1423763_._3_._peg_._1913